One subsystem of AGORA2 Staphylococcus aureus subsp aureus CIG1114, a genome-scale metabolic model of Staphylococcus aureus subsp aureus CIG1114, version 2.01: 11 reactions and 3 genes.

- ATP + Cobinamide + H+ <=> Adenosyl cobinamide + triphosphate(5-) in the cytosol. Cobinamide adenyltransferase (EC 2.5.1.17), no gene assigned. MetaNetX MNXR81868.
- Adenosyl cobinamide + ATP => Adenosyl cobinamide phosphate + ADP + H+ in the cytosol. Adenosyl cobinamide kinase (EC 2.7.1.156), no gene assigned. MetaNetX MNXR81559.
- Adenosyl cobinamide phosphate + GTP + H+ => Adenosine-GDP-cobinamide + Diphosphate in the cytosol. Adenosyl cobinamide phosphate guanyltransferase (EC 2.7.1.156), no gene assigned. MetaNetX MNXR356.
- Adenosine-GDP-cobinamide + N1-(alpha-D-ribosyl)-5,6-dimethylbenzimidazole => Adenosylcobalamin + GMP + H+ in the cytosol. Adenosylcobalamin 5-phosphate synthase (EC 3.1.3.73), no gene assigned. MetaNetX MNXR81563.
- ATP + Cob(I)alamin + H+ <=> Adenosylcobalamin + triphosphate(5-) in the cytosol. cob(I)alamin adenosyltransferase (EC 2.5.1.17), no gene assigned. MetaNetX MNXR81874.
- 2 S-Adenosyl-L-methionine + Coproporphyrinogen III => 2 CO2 + 2 5-Deoxyadenosine + 2 L-methionine + Protoporphyrinogen IX in the cytosol. Oxygen Independent coproporphyrinogen-III oxidase (EC 1.3.99.22), no gene assigned. MetaNetX MNXR1273.
- N1-(5-Phospho-alpha-D-ribosyl)-5,6-dimethylbenzimidazole + H2O => phosphate + N1-(alpha-D-ribosyl)-5,6-dimethylbenzimidazole in the cytosol. alpha-ribazole 5-phosphate phosphatase (EC 3.1.3.-), no gene assigned. MetaNetX MNXR4671.
- S-Adenosyl-L-methionine + Uroporphyrinogen III <=> S-Adenosyl-L-homocysteine + H+ + Precorrin 1 in the cytosol. S adenosyl L methionine uroporphyrinogen III C methyltransferase, encoded by DH34_RS04850. MetaNetX MNXR5475.
- S-Adenosyl-L-methionine + Precorrin 1 <=> S-Adenosyl-L-homocysteine + dihydrosirohydrochlorin in the cytosol. S adenosyl L methionine precorrin 1 C methyltransferase, encoded by DH34_RS04850. MetaNetX MNXR6043.
- dihydrosirohydrochlorin + NAD+ => H+ + NADH + sirohydrochlorin in the cytosol. sirohydrochlorin dehydrogenase (NAD) (EC 1.3.1.76, 2.1.1.107), encoded by 931433.3.260_2.peg or 931433.3.479_1.peg. MetaNetX MNXR69898.
- Fe2+ + sirohydrochlorin => 3 H+ + Siroheme in the cytosol. sirohydrochlorin ferrochelatase (EC 2.1.1.107, 1.3.1.76, 4.99.1.4), no gene assigned. MetaNetX MNXR69900.

Subsystem: Vitamin B12 metabolism